# Cardiolipin Biosynthesis CL(a-13:0/i-18:0/i-16:0/i-13:0)[rac] (SMP0574569)

Organism: Bos taurus
Category: Metabolite Pathway / Metabolic
Propagated by homology from SMP0460609

## Description
Cardiolipin (CL) is an important component of the inner mitochondrial membrane where it constitutes about 20% of the total lipid composition. It is essential for the optimal function of numerous enzymes that are involved in mitochondrial energy metabolism (Wikipedia). Cardiolipin biosynthesis occurs mainly in the mitochondria, but there also exists an alternative synthesis route for CDP-diacylglycerol that takes place in the endoplasmic reticulum. This second route may supplement this pathway. All membrane-localized enzymes are coloured dark green in the image. First, dihydroxyacetone phosphate (or glycerone phosphate) from glycolysis is used by the cytosolic enzyme glycerol-3-phosphate dehydrogenase [NAD(+)] to synthesize sn-glycerol 3-phosphate. Second, the mitochondrial outer membrane enzyme glycerol-3-phosphate acyltransferase esterifies an acyl-group to the sn-1 position of sn-glycerol 3-phosphate to form 1-acyl-sn-glycerol 3-phosphate (lysophosphatidic acid or LPA). Third, the enzyme 1-acyl-sn-glycerol-3-phosphate acyltransferase converts LPA into phosphatidic acid (PA or 1,2-diacyl-sn-glycerol 3-phosphate) by esterifying an acyl-group to the sn-2 position of the glycerol backbone. PA is then transferred to the inner mitochondrial membrane to continue cardiolipin synthesis. Fourth, magnesium-dependent phosphatidate cytidylyltransferase catalyzes the conversion of PA into CDP-diacylglycerol. Fifth, CDP-diacylglycerol--glycerol-3-phosphate 3-phosphatidyltransferase synthesizes phosphatidylglycerophosphate (PGP). Sixth, phosphatidylglycerophosphatase and protein-tyrosine phosphatase dephosphorylates PGP to form phosphatidylglycerol (PG). Last, cardiolipin synthase catalyzes the synthesis of cardiolipin by transferring a phosphatidyl group from a second CDP-diacylglycerol to PG. It requires a divalent metal cation cofactor.

## References
PMID 16305752, PMID 16276094, PMID 19393038